SRR9220176.asm1 (Gibbons-Lab/2021_microbiome_course_data): Folate Metabolism
Organism: an organism or community that the file does not name
15 reactions and 13 genes.
The model file names no subsystems; reactions are grouped by the subsystem or pathway that their identifiers have in BiGG, VMH, KEGG or MetaCyc, so a group may be only a fragment of its pathway.

reaction | equation | compartment | EC | gene rule | PMID
Formimidoyltransferase cyclodeaminase reversible | 5-Formiminotetrahydrofolate + 2 H+ → 5,10-Methenyltetrahydrofolate + Ammonium | cytosol | 4.3.1.4 | k141_175_48 | -
Methenyltetrahydrofolate cyclohydrolase | H2O + 5,10-Methenyltetrahydrofolate ⇌ 10-Formyltetrahydrofolate + H+ | cytosol | 1.5.1.15, 3.5.4.9 | k141_175_48 or k141_175_49 or k141_68_36 | -
Formyltetrahydrofolate deformylase | 10-Formyltetrahydrofolate + H2O → Formate + H+ + 5,6,7,8-Tetrahydrofolate | cytosol | 3.5.1.10 | k141_11_11 | -
Formate-tetrahydrofolate ligase | ATP + Formate + 5,6,7,8-Tetrahydrofolate → 10-Formyltetrahydrofolate + ADP + Phosphate | cytosol | 6.3.4.3 | k141_68_36 | -
Glycine Cleavage System | Glycine + NAD+ + 5,6,7,8-Tetrahydrofolate → CO2 + 5,10-Methylenetetrahydrofolate + NADH + Ammonium | cytosol | 1.4.4.2, 1.8.1.4, 2.1.2.10 | k141_301_12 or k141_34_25 | -
Methylenetetrahydrofolate dehydrogenase (NADP) | 5,10-Methylenetetrahydrofolate + NADP+ ⇌ 5,10-Methenyltetrahydrofolate + NADPH | cytosol | 1.5.1.5 | k141_175_49 or k141_68_36 | -
Methenyltetrahydrofolate cyclohydrolase | H2O + 5,10-Methenyltetrahydrofolate → 10-Formyltetrahydrofolate + H+ | cytosol | 1.5.1.15, 3.5.4.9 | k141_175_49 | -
Tetrahydrofolate aminomethyltransferase | H2O + 5,10-Methenyltetrahydrofolate → 5-Formyltetrahydrofolate + H+ | cytosol | 2.1.2.10 | k141_302_13 | -
5 formethyltetrahydrofolate cyclo ligase | 5-Formyltetrahydrofolate + ATP → ADP + 5,10-Methenyltetrahydrofolate + Phosphate | cytosol | 6.3.3.2 | k141_25_26 | -
Methylenetetrahydrofolate dehydrogenase  NAD | 5,10-Methylenetetrahydrofolate + NAD+ → 5,10-Methenyltetrahydrofolate + NADH | cytosol | 1.5.1.15 | k141_175_49 | -
5,10-methylenetetrahydrofolate reductase (NADH) | 2 H+ + 5,10-Methylenetetrahydrofolate + NADH → 5-Methyltetrahydrofolate + NAD+ | cytosol | 1.5.1.20 | k141_199_24 | -
5 10 methylenetetrahydrofolatereductase  NADPH | 2 H+ + 5,10-Methylenetetrahydrofolate + NADPH → 5-Methyltetrahydrofolate + NADP+ | cytosol | 1.5.1.20 | k141_199_24 | -
Glycolaldehyde dehydrogenase | Glycolaldehyde + H2O + NAD+ → Glycolate + 2 H+ + NADH | cytosol | 1.2.1.21 | k141_104_6 | -
2-amino-4-hydroxy-6-hydroxymethyldihydropteridine diphosphokinase | 2 Amino 4 hydroxy 6 hydroxymethyl 7 8 dihydropteridine + ATP → 2 Amino 4 hydroxy 6 hydroxymethyl 7 8 dihydropteridine diphosphate + AMP + H+ | cytosol | - | k141_164_11 or k141_164_8 | -
Dihydropteroate synthase | 2 Amino 4 hydroxy 6 hydroxymethyl 7 8 dihydropteridine diphosphate + 4-Aminobenzoate → Dihydropteroate + Diphosphate | cytosol | 2.5.1.15 | k141_164_9 | -